1284663.3 (emmamglass/PATHGENN): One carbon pool by folate
Organism: Lactiplantibacillus plantarum ZJ316
14 reactions and 12 genes.
The model file names no subsystems; reactions are grouped by the subsystem or pathway that their identifiers have in BiGG, VMH, KEGG or MetaCyc, so a group may be only a fragment of its pathway.
Identifiers like lki:LKI_09915 are KEGG genes, often of other species, which seem to stand in for this genome's matching genes.

- 5-Formyltetrahydrofolate + ATP => ADP + Phosphate + 5-10-Methenyltetrahydrofolate in the cytosol. 5-Formyltetrahydrofolate Cyclo-Ligase (EC 6.3.3.2), encoded by lki:LKI_09915 or lpil:LIP_0154 or lpt:zj316_1568.
- H+ + 10-Formyltetrahydrofolate <=> 5-10-Methenyltetrahydrofolate + H2O in the cytosol. Methenyltetrahydrofolate Cyclohydrolase (EC 3.5.4.9), encoded by lpl:lp_1599.
- NADPH + 5-10-Methenyltetrahydrofolate <=> NADP + 5-10-Methylenetetrahydrofolate in the cytosol. Methylenetetrahydrofolate Dehydrogenase (Nadp+) (EC 1.5.1.5), encoded by lpl:lp_1599.
- 5-10-Methylenetetrahydrofolate + NADH + H+ <=> 5-Methyltetrahydrofolate + NAD in the cytosol. 5-Methyltetrahydrofolate:Nad+ Oxidoreductase (EC 1.5.1.20), encoded by sags:SaSA20_1663.
- NADPH + H+ + 5-10-Methylenetetrahydrofolate <=> NADP + 5-Methyltetrahydrofolate in the cytosol. 5,10-methylenetetrahydrofolate reductase (FADH)-(NADP) (EC 1.5.1.20), encoded by sags:SaSA20_1663.
- 2 H+ + Tetrahydrofolate + N-Formyl-GAR <=> H2O + 5-10-Methenyltetrahydrofolate + GAR in the cytosol. N2-Formyl-N1-(5-phospho-D-ribosyl)glycinamide formyltransferase (EC 2.1.2.2), encoded by lpj:JDM1_2180.
- 2 NADPH + Folate + 2 H+ <=> 2 NADP + Tetrahydrofolate in the cytosol. 5,6,7,8-Tetrahydrofolate:Nadp+ Oxidoreductase (EC 1.5.1.3), encoded by lpl:lp_1869 or fpe:Ferpe_0028.
- NADP + Tetrahydrofolate <=> NADPH + H+ + Dihydrofolate in the cytosol. 5,6,7,8-tetrahydrofolate:NADP+ oxidoreductase (EC 1.5.1.3), encoded by lpl:lp_1869 or fpe:Ferpe_0028.
- Dihydrofolate + NAD <=> NADH + H+ + Folate in the cytosol. Dihydrofolate:NAD+ oxidoreductase (EC 1.5.1.3), encoded by lpl:lp_1869 or fpe:Ferpe_0028.
- 2 NAD + Tetrahydrofolate <=> 2 NADH + 2 H+ + Folate in the cytosol. 5,6,7,8-Tetrahydrofolate:NAD+ oxidoreductase (EC 1.5.1.3), encoded by lpl:lp_1869 or fpe:Ferpe_0028.
- NADP + Dihydrofolate <=> NADPH + H+ + Folate in the cytosol. Dihydrofolate:NADP+ oxidoreductase (EC 1.5.1.3), encoded by lpl:lp_1869 or fpe:Ferpe_0028.
- NADH + H+ + Dihydrofolate <=> NAD + Tetrahydrofolate in the cytosol. 5,6,7,8-Tetrahydrofolate:NAD+ oxidoreductase (EC 1.5.1.3), encoded by lpl:lp_1869 or fpe:Ferpe_0028.
- 10-Formyltetrahydrofolate + L-Methionyl-tRNA <=> N-Formylmethionyl-tRNA + H+ + Tetrahydrofolate in the cytosol. 10-Formyltetrahydrofolate:L-methionyl-tRNA N-formyltransferase (EC 2.1.2.9), encoded by lpr:LBP_cg1232 or eat:EAT1b_2867 or thef:E1B22_08265.
- ATP + Formate + Tetrahydrofolate <=> ADP + Phosphate + 10-Formyltetrahydrofolate in the cytosol. Formate--Tetrahydrofolate Ligase (EC 6.3.4.3), encoded by lpl:lp_1779.

Genes: lpl:lp_1869, fpe:Ferpe_0028, lpr:LBP_cg1232, eat:EAT1b_2867, thef:E1B22_08265, sags:SaSA20_1663, lpl:lp_1599, lpl:lp_1779, lki:LKI_09915, lpil:LIP_0154, lpt:zj316_1568, lpj:JDM1_2180